One subsystem of blankName (saracardoso/Metabolic_Models), a genome-scale metabolic model of Homo sapiens: 106 reactions and 109 genes.

- O2 + phenylalanine + tetrahydrobiopterin => dihydrobiopterin + H2O + tyrosine in the cytosol. MAR03940 (EC 1.14.16.1), encoded by PAH. PMID 3298976, 4074362. Closed in the default model.
- O2 + tetrahydrobiopterin + tyrosine => dihydrobiopterin + H2O + L-dopa in the cytosol. MAR06728 (EC 1.14.16.2), encoded by TH. Closed in the default model.
- L-dopa + SAM => 3-O-methyldopa + H+ + SAH in the cytosol. MAR06730 (EC 2.1.1.6), encoded by COMT or LRRC51 or TOMT. PMID 12075857.
- H+ + L-dopa => CO2 + dopamine in the cytosol. MAR06731 (EC 4.1.1.28), encoded by DDC.
- H2O + salsolinol <=> acetaldehyde + dopamine in the cytosol. MAR06734, no gene assigned. PMID 8891913, 10556560, 8891913, 10556560, 8891913, 10556560.
- 3-methoxytyramine + acetaldehyde => H2O + N-methylsalsolinol in the cytosol. MAR06765, no gene assigned. PMID 8891913, 10556560, 8891913, 8891913, 10556560, 10556560. Closed in the default model.
- ascorbate + dopamine + O2 => dehydroascorbic acid + H2O + noradrenaline in the cytosol. MAR06741 (EC 1.14.17.1), encoded by DBH.
- noradrenaline + SAM => adrenaline + H+ + SAH in the cytosol. MAR06743 (EC 2.1.1.28), encoded by PNMT.
- adrenaline + H2O + O2 => 3,4-dihydroxymandelaldehyde + H2O2 + methylamine in the cytosol. MAR06745 (EC 1.4.3.4), encoded by MAOB or MAOA.
- 3,4-dihydroxymandelaldehyde + H2O + NAD+ => 3,4-dihydroxymandelate + 2 H+ + NADH in the cytosol. MAR06753 (EC 1.2.1.5), encoded by ALDH3B1 or ALDH3A1 or ALDH3B2 or ALDH1A3. PMID 10424772, 11958479, 3466164. Closed in the default model.
- 3,4-dihydroxymandelate + SAM => H+ + SAH + vanillylmandelate in the cytosol. MAR06755 (EC 2.1.1.6), encoded by COMT or LRRC51 or TOMT. Closed in the default model.
- 3,4-dihydroxymandelaldehyde + H2O + NADP+ => 3,4-dihydroxymandelate + 2 H+ + NADPH in the cytosol. MAR06754 (EC 1.2.1.5), encoded by ALDH3B1 or ALDH3A1 or ALDH3B2 or ALDH1A3. PMID 11790142, 12604221.
- 3,4-dihydroxymandelaldehyde + H+ + NADH <=> 3,4-dihydroxyphenylethyleneglycol + NAD+ in the cytosol. MAR06756 (EC 1.1.1.1), encoded by ADHFE1 or ADH6 or ADH1A or ADH7 or ADH1B or ADH5 or ADH4 or ADH1C.
- adrenaline + SAM => H+ + L-metanephrine + SAH in the cytosol. MAR06746 (EC 2.1.1.6), encoded by COMT or LRRC51 or TOMT.
- H2O + L-metanephrine + O2 => 3-methoxy-4-hydroxyphenylglycolaldehyde + H2O2 + methylamine in the cytosol. MAR06747 (EC 1.4.3.4), encoded by MAOB or MAOA. Closed in the default model.
- 3-methoxy-4-hydroxyphenylglycolaldehyde + H2O + NAD+ => 2 H+ + NADH + vanillylmandelate in the cytosol. MAR06748 (EC 1.2.1.5), encoded by ALDH3B1 or ALDH3A1 or ALDH3B2 or ALDH1A3. PMID 17379813, 18621017. Closed in the default model.
- 3-methoxy-4-hydroxyphenylglycolaldehyde + H2O + NADP+ => 2 H+ + NADPH + vanillylmandelate in the cytosol. MAR06749 (EC 1.2.1.5), encoded by ALDH3B1 or ALDH3A1 or ALDH3B2 or ALDH1A3. PMID 17379813, 18621017.
- noradrenaline + SAM => H+ + normetanephrine + SAH in the cytosol. MAR06750 (EC 2.1.1.6), encoded by COMT or LRRC51 or TOMT.
- H2O + normetanephrine + O2 => 3-methoxy-4-hydroxyphenylglycolaldehyde + H+ + H2O2 + NH3 in the cytosol. MAR06751 (EC 1.4.3.4), encoded by MAOB or MAOA.
- H2O + noradrenaline + O2 => 3,4-dihydroxymandelaldehyde + H+ + H2O2 + NH3 in the cytosol. MAR06752 (EC 1.4.3.4), encoded by MAOB or MAOA.
- dopamine + H2O + O2 => 3,4-dihydroxyphenylacetaldehyde + H+ + H2O2 + NH3 in the cytosol. MAR06758 (EC 1.4.3.4, 1.4.3.6, 1.4.3.21, 1.4.3.22), encoded by AOC1 or MAOB or AOC3 or AOC2 or MAOA.
- 3,4-dihydroxyphenylacetaldehyde + H2O + NAD+ => 3,4-dihydroxyphenylacetate + 2 H+ + NADH in the cytosol. MAR06760 (EC 1.2.1.5), encoded by ALDH3B1 or ALDH3A1 or ALDH3B2 or ALDH1A3. Closed in the default model.
- 3,4-dihydroxyphenylacetate + SAM => H+ + homovanillate + SAH in the cytosol. MAR06762 (EC 2.1.1.6), encoded by COMT or LRRC51 or TOMT.
- 3,4-dihydroxyphenylacetaldehyde + H2O + NADP+ => 3,4-dihydroxyphenylacetate + 2 H+ + NADPH in the cytosol. MAR06761 (EC 1.2.1.5), encoded by ALDH3B1 or ALDH3A1 or ALDH3B2 or ALDH1A3.
- dopamine + SAM => 3-methoxytyramine + H+ + SAH in the cytosol. MAR06763 (EC 2.1.1.6), encoded by COMT or LRRC51 or TOMT.
- 3-methoxytyramine + H2O + O2 => 3-methoxy-4-hydroxyphenylacetaldehyde + H+ + H2O2 + NH3 in the cytosol. MAR06764 (EC 1.4.3.4), encoded by MAOB or MAOA. Closed in the default model.
- 3-methoxy-4-hydroxyphenylacetaldehyde + H2O + NAD+ => 2 H+ + homovanillate + NADH in the cytosol. MAR06766 (EC 1.2.1.5), encoded by ALDH3B1 or ALDH3A1 or ALDH3B2 or ALDH1A3. PMID 17379813, 18621017. Closed in the default model.
- 3-methoxy-4-hydroxyphenylacetaldehyde + H2O + NADP+ => 2 H+ + homovanillate + NADPH in the cytosol. MAR06767 (EC 1.2.1.5), encoded by ALDH3B1 or ALDH3A1 or ALDH3B2 or ALDH1A3. PMID 1898068. Closed in the default model.
- dopamine + H2O2 => dopamine-O-quinone + 2 H2O in the cytosol. MAR06808 (EC 1.11.1.7), encoded by PRDX6 or EPX or PXDN or PXDNL or LPO. PMID 9164836. Closed in the default model.
- 5-S-glutathionyl-dopamine <=> dopamine-O-quinone + GSH in the cytosol. MAR06811 (EC 2.5.1.18), encoded by MGST1 or GSTO2 or GSTP1 or MGST2 or GSTT2 or GSTZ1 or GSTT2B or GSTM1 or GSTM5 or GSTM3 or MGST3 or GSTO1 or HPGDS or GSTM4 or GSTA4 or GSTA3 or GSTA5 or GSTK1 or GSTM2 or GSTA1 or GSTA2. PMID 9164836, 10903891.
- dopamine-O-quinone + H2O2 => dopaminochrome + H+ + 2 H2O in the cytosol. MAR06813 (EC 1.11.1.7, 1.11.1.8, 1.11.2.2), encoded by MPO or TPO or PRDX6 or EPX or LPO. Closed in the default model.
- dopaminochrome + H+ + NADPH => leukoaminochrome + NADP+ in the cytosol. MAR06817 (EC 1.6.5.5), encoded by CRYZ. PMID 9164836. Closed in the default model.
- 5-S-glutathionyl-L-dopa <=> GSH + L-dopaquinone in the cytosol. MAR06883 (EC 2.5.1.18), encoded by MGST1 or GSTO2 or GSTP1 or MGST2 or GSTT2 or GSTZ1 or GSTT2B or GSTM1 or GSTM5 or GSTM3 or MGST3 or GSTO1 or HPGDS or GSTM4 or GSTA4 or GSTA3 or GSTA5 or GSTK1 or GSTM2 or GSTA1 or GSTA2. PMID 10903891, 10903891, 10903891, 10903891.
- 2-carboxy-2,3-dihydro-5,6-dihydroxyindole + L-dopaquinone => L-dopa + L-dopachrome in the cytosol. MAR06876, no gene assigned. PMID 11744399. Closed in the default model.
- L-dopachrome => 5,6-dihydroxyindole-2-carboxylate in the cytosol. MAR06888 (EC 5.3.3.12), encoded by DCT. Closed in the default model.
- 2 H+ + O2 + tyrosine => H2O + L-dopa in the cytosol. MAR06729 (EC 1.14.18.1), encoded by TYR.
- AKG + tyrosine => 4-hydroxyphenylpyruvate + glutamate in the cytosol. MAR06768 (EC 2.6.1.1, 2.6.1.5, 2.6.1.57), encoded by GOT1 or GOT2 or TAT. PMID 15865, 3207426, 4396841, 7719646, 7999802. Closed in the default model.
- 4-hydroxyphenylpyruvate + O2 => CO2 + homogentisate in the cytosol. MAR06772 (EC 1.13.11.27), encoded by HPD. PMID 2014797, 3037254, 4627454.
- homogentisate + O2 => 4-maleylacetoacetate + H+ in the cytosol. MAR06774 (EC 1.13.11.5), encoded by HGD. PMID 7705358, 9244427.
- 4-maleylacetoacetate => fumarylacetoacetate in the cytosol. MAR06776 (EC 5.2.1.2), encoded by GSTZ1. Closed in the default model.
- fumarylacetoacetate + H2O => acetoacetate + fumarate + H+ in the cytosol. MAR06778 (EC 3.7.1.2), encoded by FAH. PMID 8364576. Closed in the default model.
- 4-hydroxyphenylpyruvate + H+ + NADH => 4-hydroxyphenyllactate + NAD+ in the cytosol. MAR06782 (EC 1.1.1.222, 1.1.1.237), no gene assigned.
- 4-hydroxyphenyllactate => 4-coumarate + H2O in the cytosol. MAR06783, no gene assigned.
- 4-coumarate + ATP + CoA => 4-coumaroyl-CoA + AMP + PPi in the cytosol. MAR06784 (EC 6.2.1.12), no gene assigned.
- 4-coumaroyl-CoA + CoA + H2O + NAD+ => 4-hydroxybenzoyl-CoA + acetyl-CoA + H+ + NADH in the cytosol. MAR06785, no gene assigned.
- 4-hydroxybenzoyl-CoA + H2O => 4-hydroxybenzoate + CoA + H+ in the cytosol. MAR06786 (EC 3.1.2.23), no gene assigned.
- 4-hydroxy-2-quinolinecarboxylic acid + glutamate + H2O <=> AKG + kynurenine in the cytosol. MAR04222 (EC 2.6.1.7), encoded by AADAT or KYAT3 or KYAT1. PMID 10756023, 10756023.
- 3-hydroxy-L-kynurenine + AKG => 4-(2-amino-3-hydroxyphenyl)-2,4-dioxobutanoate + glutamate in the cytosol. MAR04244 (EC 2.6.1.7), encoded by AADAT or KYAT3 or KYAT1. PMID 1017797. Closed in the default model.
- 4-(2-amino-3-hydroxyphenyl)-2,4-dioxobutanoate => H2O + xanthurenate in the cytosol. MAR04245, no gene assigned. PMID 18124509, 6027578. Closed in the default model.
- 3-hydroxy-L-kynurenine + AKG <=> glutamate + H2O + xanthurenate in the cytosol. MAR04246 (EC 2.6.1.7), encoded by AADAT or KYAT3 or KYAT1. PMID 10559215, 8908429.
- AKG + phenylalanine <=> glutamate + phenylpyruvate in the cytosol. MAR06725 (EC 2.6.1.1, 2.6.1.5, 2.6.1.57), encoded by GOT1 or GOT2 or TAT.
- O2 + phenylpyruvate => 2-hydroxyphenylacetate + CO2 in the cytosol. MAR06726 (EC 1.13.11.27), encoded by HPD.
- 3-hydroxy-L-kynurenine + H2O + NADP+ <=> H+ + kynurenine + NADPH + O2 in the cytosol. MAR04220 (EC 1.14.13.9), encoded by KMO.
- H2O + kynurenine => alanine + anthranilate + H+ in the cytosol. MAR04224 (EC 3.7.1.3), encoded by KYNU. PMID 12850267, 2243296, 2732805, 377059, 501446, 6027578, 6466295.
- 2 H+ + kynurenine + UDP-glucuronate => 3-hydroxykynurenine-O-beta-D-glucoside + UDP in the cytosol. MAR06720, no gene assigned. Closed in the default model.
- 3-hydroxykynurenine-O-beta-D-glucoside + NADH => 4-(2-amino-3-hydroxyphenyl)-4-oxobutanoic acid-O-glucoside + NAD+ + NH3 in the cytosol. MAR06721 (EC 3.5.4.-), no gene assigned. PMID 10409626. Closed in the default model.
- H2O + O2 + tyrosine => 4-hydroxyphenylpyruvate + H+ + H2O2 + NH3 in the cytosol. MAR06770 (EC 1.4.3.2), encoded by IL4I1. PMID 15865, 3207426, 4396841, 7719646, 7999802.
- H+ + tyrosine => CO2 + tyramine in the cytosol. MAR06787 (EC 4.1.1.28), encoded by DDC.
- H2O + O2 + tyramine => 4-hydroxyphenylacetaldehyde + H+ + H2O2 + NH3 in the cytosol. MAR06789 (EC 1.4.3.4, 1.4.3.21), encoded by AOC1 or MAOB or AOC3 or AOC2 or MAOA.
- 4-hydroxyphenylacetaldehyde + H2O + NAD+ => 4-hydroxyphenylacetate + 2 H+ + NADH in the cytosol. MAR06790 (EC 1.2.1.5), encoded by ALDH3B1 or ALDH3A1 or ALDH3B2 or ALDH1A3. Closed in the default model.
- 4-hydroxyphenylacetaldehyde + H2O + NADP+ => 4-hydroxyphenylacetate + 2 H+ + NADPH in the cytosol. MAR06791 (EC 1.2.1.5), encoded by ALDH3B1 or ALDH3A1 or ALDH3B2 or ALDH1A3.
- O2 + tyrosine => H2O + L-dopaquinone in the cytosol. MAR06874 (EC 1.14.18.1), encoded by TYR. Closed in the default model.
- O2 + tryptophan => L-formylkynurenine in the cytosol. MAR04214 (EC 1.13.11.11, 1.13.11.52), encoded by IDO1 or TDO2 or IDO2. PMID 10564724, 446865, 7514170. Closed in the default model.
- H2O + L-formylkynurenine => formate + H+ + kynurenine in the cytosol. MAR04216 (EC 3.5.1.49, 3.5.1.9), encoded by AFMID. Closed in the default model.
- H2O + L-formylkynurenine => alanine + formylanthranilate + H+ in the cytosol. MAR04218 (EC 3.7.1.3), encoded by KYNU. PMID 11354681, 162555, 17334708, 1772066. Closed in the default model.
- formylanthranilate + H2O => anthranilate + formate + H+ in the cytosol. MAR04219 (EC 3.5.1.9), encoded by AFMID. PMID 4140137, 4190298. Closed in the default model.
- 3-hydroxy-L-kynurenine + H2O => 3-hydroxyanthranilate + alanine in the cytosol. MAR04225 (EC 3.7.1.3), encoded by KYNU.
- 2-amino-3-carboxymuconate semialdehyde + H+ => 2-aminomuconate semialdehyde + CO2 in the cytosol. MAR04231 (EC 4.1.1.45), encoded by ACMSD. PMID 12140278.
- 2-aminomuconate semialdehyde <=> H+ + H2O + picolinic acid in the cytosol. MAR04232, no gene assigned. PMID 9291104.
- 2-aminomuconate semialdehyde + H2O + NAD+ => 2-aminomuconate + 2 H+ + NADH in the cytosol. MAR04233 (EC 1.2.1.32), no gene assigned. Closed in the default model.
- 2-aminomuconate + H2O + NADPH => 2-oxoadipate + NADP+ + NH3 in the cytosol. MAR04235 (EC 1.5.1.-), no gene assigned. Closed in the default model.
- glutaryl-CoA + H+ + ubiquinone => CO2 + crotonyl-CoA + ubiquinol in the mitochondria. MAR04242 (EC 1.3.8.6), encoded by GCDH. PMID 3081514.
- FAD + glutaryl-CoA + H+ => CO2 + crotonyl-CoA + FADH2 in the mitochondria. MAR04243 (EC 1.3.8.6), encoded by GCDH.
- H+ + tryptophan => CO2 + tryptamine in the cytosol. MAR06707 (EC 4.1.1.28), encoded by DDC.
- H2O + O2 + tryptamine => H+ + H2O2 + indole-3-acetaldehyde + NH3 in the cytosol. MAR06713 (EC 1.4.3.4, 1.4.3.22), encoded by AOC1 or MAOB or MAOA.
- H2O + indole-3-acetaldehyde + NAD+ => 2 H+ + indoleacetate + NADH in the cytosol. MAR06714 (EC 1.2.1.3), encoded by ALDH3A2 or ALDH2 or ALDH1B1 or ALDH9A1 or ALDH7A1.
- 5-hydroxy-L-tryptophan + O2 => 5-hydroxy-N-formylkynurenine in the cytosol. MAR06716 (EC 1.13.11.52), encoded by IDO1 or IDO2. Closed in the default model.
- 5-hydroxy-N-formylkynurenine + H2O => 5-hydroxykynurenine + formate + H+ in the cytosol. MAR06717 (EC 3.5.1.9), encoded by AFMID. Closed in the default model.
- 5-hydroxykynurenine + H+ => 5-hydroxykynurenamine + CO2 in the cytosol. MAR06718 (EC 4.1.1.28), encoded by DDC. Closed in the default model.
- 5-hydroxykynurenamine + O2 => 4,6-dihydroxyquinoline + H+ + H2O2 + NH3 in the cytosol. MAR06719 (EC 1.4.3.4), encoded by MAOB or MAOA. Closed in the default model.
- salsolinol + SAM => H+ + N-methylsalsolinol + SAH in the cytosol. MAR06736 (EC 2.1.1.6), encoded by COMT or LRRC51 or TOMT. PMID 10556560, 8891913, 10556560, 8891913, 10556560, 8891913, 10556560, 8891913. Closed in the default model.
- H2O + salsolinol-1-carboxylate => dopamine + pyruvate in the cytosol. MAR06738, no gene assigned. PMID 10556560, 10556560, 8891914, 8891914, 8891914, 10556560. Closed in the default model.
- salsolinol-1-carboxylate => 1,2-dehydrosalsolinol + CO2 + 2 H+ in the cytosol. MAR06740 (EC 4.1.1.28), encoded by DDC. PMID 10556560, 8891913, 10556560, 8891913, 10556560, 8891913, 10556560, 8891913. Closed in the default model.
- 4,6,7-trihydroxy-1,2,3,4-tetrahydroisoquinoline + H2O => formaldehyde + noradrenaline in the cytosol. MAR06742, no gene assigned. PMID 8891913. Closed in the default model.
- 6,7-dihydroxy-1,2,3,4-tetrahydroisoquinoline + H2O => dopamine + formaldehyde in the cytosol. MAR06807, no gene assigned. PMID 8891913. Closed in the default model.
- 3,5-diiodo-L-thyronine + NADPH => 3-monoiodo-L-thyronine + iodide + NADP+ in the endoplasmic reticulum. MAR06849 (EC 1.97.1.10), encoded by DIO2 or DIO1. Closed in the default model.
- 3,5-diiodo-L-thyronine + iodide + NADP+ => NADPH + triiodothyronine in the endoplasmic reticulum. MAR06841 (EC 1.97.1.10), encoded by DIO2 or DIO1. Closed in the default model.
- 2-carboxy-2,3-dihydro-5,6-dihydroxyindole + H+ => L-dopaquinone in the cytosol. MAR06875, no gene assigned. PMID 11744399. Closed in the default model.
- 5-S-cysteinyldopa => cysteine + L-dopaquinone in the cytosol. MAR06877, no gene assigned. PMID 8931873, 8819121, 8819121, 8931873, 8819121, 8931873. Closed in the default model.
- O2 + phenylalanine => 2-phenylacetamide + CO2 + H2O in the cytosol. MAR07628 (EC 1.11.1.7), encoded by PRDX6 or EPX or PXDN or PXDNL or LPO.
- 2-phenylacetamide + H2O => H+ + NH3 + phenylacetate in the cytosol. MAR07756 (EC 3.5.1.4), encoded by FAAH2.
- ATP + CoA + phenylacetate => AMP + phenylacetyl-CoA + PPi in the cytosol. MAR08794, no gene assigned.
- glutamine + phenylacetyl-CoA => CoA + phenylacetylglutamine in the cytosol. MAR08795, no gene assigned.
- glycine + phenylacetyl-CoA => CoA + H+ + phenylacetylglycine in the cytosol. MAR08796 (EC 2.3.1.13), encoded by GLYAT. Closed in the default model.
- O2 + phenylalanine + tetrahydrobiopterin => 4alpha-hydroxytetrahydrobiopterin + tyrosine in the cytosol. MAR08539 (EC 1.14.16.1), encoded by PAH. Closed in the default model.
- 3,3-diiodo-L-thyronine + iodide + NADP+ <=> NADPH + triiodothyronine in the cytosol. MAR06826 (EC 1.97.1.10, 1.97.1.11), encoded by DIO3 or DIO2 or DIO1.
- iodide + NADP+ + triiodothyronine <=> NADPH + thyroxine in the cytosol. MAR06854 (EC 1.97.1.10), encoded by DIO2 or DIO1.
- 3,3-diiodo-L-thyronine + PAPS => 3,3-diiodo-L-thyronine-4-O-sulfate + H+ + PAP in the cytosol. MAR06829 (EC 2.8.2.-), encoded by NDST1 or UST or CHST10 or CHST8 or SULT4A1 or CHST5 or HS6ST1 or NDST4 or CHST4 or CHST7 or HS2ST1 or CHST9 or GAL3ST2 or NDST3 or NDST2 or HS6ST2 or SULT1B1 or CHST2 or GAL3ST3 or CHST6 or HS6ST3 or GAL3ST4 or SULT1C4 or SULT1C2. PMID 10199779, 9463486, 8767510, 11397879, 12039030. Closed in the default model.
- 3,3-diiodo-L-thyronine-4-O-sulfate + H2O => 3,3-diiodo-L-thyronine + H+ + sulfate in the cytosol. MAR06831 (EC 3.1.6.2), encoded by STS. PMID 8767510, 2765556, 7263841, 11861502, 3988241. Closed in the default model.
- 3,3-diiodo-L-thyronine + iodide + NADP+ <=> NADPH + reverse triiodthyronine in the cytosol. MAR06834 (EC 1.97.1.10), encoded by DIO2 or DIO1.
- PAPS + reverse triiodthyronine => 3,5,3-triiodothyronine-4-sulfate + H+ + PAP in the cytosol. MAR06838 (EC 2.8.2.-), encoded by SULT1B1 or SULT1C2. PMID 10199779, 9463486, 8767510, 11397879, 12039030. Closed in the default model.
- 3,5,3-triiodothyronine-4-sulfate + H2O => H+ + reverse triiodthyronine + sulfate in the cytosol. MAR06839 (EC 3.1.6.2), encoded by STS. PMID 3988241, 8767510, 2765556, 7263841, 11861502. Closed in the default model.
- 3,5-diiodo-L-thyronine + PAPS => 3,5-diiodo-L-thyronine-4-O-sulfate + H+ + PAP in the cytosol. MAR06844 (EC 2.8.2.-), encoded by SULT1B1 or SULT1C2. PMID 10199779, 9463486, 8767510, 11397879, 12039030. Closed in the default model.
- 3,5-diiodo-L-thyronine-4-O-sulfate + H2O => 3,5-diiodo-L-thyronine + H+ + sulfate in the cytosol. MAR06845 (EC 3.1.6.2), encoded by STS. PMID 3988241, 8767510, 2765556, 7263841, 11861502. Closed in the default model.
- 3-monoiodo-L-thyronine + PAPS => 3-monoiodo-L-thyronine-4-O-sulfate + H+ + PAP in the cytosol. MAR06850 (EC 2.8.2.-), encoded by SULT1B1 or SULT1C2. PMID 10199779, 9463486, 8767510, 11397879, 12039030. Closed in the default model.
- 3-monoiodo-L-thyronine-4-O-sulfate + H2O => 3-monoiodo-L-thyronine + H+ + sulfate in the cytosol. MAR06851 (EC 3.1.6.2), encoded by STS. PMID 3988241, 8767510, 2765556, 7263841, 11861502. Closed in the default model.

Subsystem: Phenylalanine, tyrosine and tryptophan biosynthesis